One subsystem of blankName (JBiaggi/GECKO), a genome-scale metabolic model of Yarrowia lipolytica CLIB122: 151 reactions and 1 gene.

1. raffinose invertase
   raffinose [extracellular] + 73.4131 prot_Q6C2U0 [cytoplasm] => melibiose [extracellular] + D-fructose [extracellular]
   Genes: YALI0F05192g

Boundary reactions, extracellular, leaves the system: (1-3)-beta-D-glucan; (R)-lactate; (R)-mevalonate; (S)-lactate; 2-isopropylmalate; carbon dioxide; citrate; ethanol; L-glycine; L-alanine; L-arabinitol; L-asparagine; L-aspartate; L-glutamate; L-lysine; L-serine; L-threonine; myo-inositol; palmitate; pyruvate; stearate; succinate; urea.

Boundary reactions, extracellular, closed by default: (R)-carnitine; (R)-pantothenate; (R,R)-2,3-butanediol; (S)-malate; 1-(sn-glycero-3-phospho)-1D-myo-inositol; 1-acylglycerophosphocholine; 2'-deoxyadenosine; 2'-deoxyguanosine; 2'-deoxyinosine; 2'-deoxyuridine; 2-oxoglutarate; 4-aminobenzoate; 5-aminolevulinate; 5-formyltetrahydrofolic acid; 7,8-diaminononanoate; 8-amino-7-oxononanoate; 9H-xanthine; acetaldehyde; acetate; adenine; adenosine 3',5'-bismonophosphate; adenosine; allantoate; allantoin; trehalose; alpha-D-glucosamine 6-phosphate; bicarbonate; biotin; choline; cytidine; cytosine; D-arabinose; D-fructose; D-galactose; D-galacturonate; D-glucitol; D-mannose; D-ribose; D-xylose; decanoate; deoxycytidine; dTTP; episterol; ergosterol; ethanolamine; fecosterol; FMN; folate; formate; fumarate; gamma-aminobutyrate; glutathione disulfide; glutathione; glycerol; glycolaldehyde; glyoxylate; guanine; guanosine; hexadecanal; hypoxanthine; inosine; iron; isoamyl acetate; isoamylol; L-arabinose; L-arginine; L-cysteine; L-glucitol; L-glutamine; L-histidine; L-homoserine; L-isoleucine; L-leucine; L-methionine; L-phenylalanine; L-proline; L-sorbose; L-tryptophan; L-tyrosine; L-valine; lanosterol; laurate; maltose; nicotinate; NMN; octanoate; ornithine; oxaloacetate; palmitoleate; pectin; potassium_K.H; putrescine; pyridoxine; riboflavin; S-adenosyl-L-methionine; S-methyl-L-methionine; sn-glycero-3-phosphocholine; sodium_Na.H; spermidine; spermine; sucrose; sulphite; taurine; TDP; thiamine; TMP; thymidine; uracil; uridine; xanthosine; xylitol; zymosterol; 14-demethyllanosterol; ergosta-5,7,22,24(28)-tetraen-3beta-ol; butyrate; hexanoate; oleate; myristate; raffinose; melibiose.

Boundary reactions, extracellular, both ways: ammonium; H+_p+1; phosphate; sulphate; H2O.

Boundary reactions, extracellular, enters the system: D-glucose; oxygen.

Subsystem: Exchange